7120_Two-cell_model (extrevaro/CYANICA): glyoxylate and dicarboxylate metabolism
Organism: an organism or community that the file does not name
127 reactions and 83 genes.

- 2 Hydrogen peroxide → 2 H2O + O2 in the vegetative cell cytoplasm. hydrogen-peroxide:hydrogen-peroxide oxidoreductase (EC 1.11.1.6), encoded by alr0998 or alr3090.
- 4-Hydroxy-2-oxoglutarate ⇌ Glyoxylate + Pyruvate in the vegetative cell cytoplasm. 4-Hydroxy-2-oxoglutarate glyoxylate-lyase (EC 4.1.3.16), encoded by all4771.
- Pyruvate + L-Serine ⇌ L-Alanine + Hydroxypyruvate in the vegetative cell cytoplasm. L-Serine:pyruvate aminotransferase (EC 2.6.1.44, 2.6.1.45, 2.6.1.51), encoded by alr1004.
- Glyoxylate + L-Serine ⇌ Glycine + Hydroxypyruvate in the vegetative cell cytoplasm. L-Serine:glyoxylate aminotransferase (EC 2.6.1.44, 2.6.1.45, 2.6.1.51), encoded by alr1004.
- H2O + O2 + Glycine → Hydrogen peroxide + Glyoxylate + NH3 in the vegetative cell cytoplasm. Aminoacetic acid:oxygen oxidoreductase (deaminating) (EC 1.4.3.3), encoded by all3519 or all2776 or all1354.
- 2 Glyoxylate → CO2 + 2-Hydroxy-3-oxopropanoate in the vegetative cell cytoplasm. Glyoxylate carboxy-lyase (dimerizing) (EC 4.1.1.47), encoded by all3555.
- H+ + NADPH + 2-Hydroxy-3-oxopropanoate → NADP+ + D-Glycerate in the vegetative cell cytoplasm. (R)-Glycerate:NADP+ oxidoreductase (EC 1.1.1.60), encoded by alr3358.
- NADP+ + D-Glycerate ⇌ H+ + NADPH + Hydroxypyruvate in the vegetative cell cytoplasm. D-Glycerate:NADP+ 2-oxidoreductase (EC 1.1.1.81), encoded by alr1890 or all8087.
- ATP + D-Glycerate → ADP + 3-Phospho-D-glycerate in the vegetative cell cytoplasm. ATP:(R)-glycerate 3-phosphotransferase (EC 2.7.1.31), encoded by alr2873.
- NAD+ + 3-Phospho-D-glycerate ⇌ H+ + NADH + 3-Phosphonooxypyruvate in the vegetative cell cytoplasm. 3-Phospho-D-glycerate:NAD+ 2-oxidoreductase (EC 1.1.1.95), encoded by alr1890.
- 2-Oxoglutarate + O-Phospho-L-serine ⇌ L-Glutamate + 3-Phosphonooxypyruvate in the vegetative cell cytoplasm. 3-Phosphoserine:2-oxoglutarate aminotransferase (EC 2.6.1.52), encoded by all1683.
- Glyoxylate + L-Glutamate → 2-Oxoglutarate + Glycine in the vegetative cell cytoplasm. Glycine:2-oxoglutarate aminotransferase (EC 2.6.1.4, 2.6.1.44, 2.6.1.45, 2.6.1.51), encoded by alr1004 or alr2765.
- 2-Oxoglutarate + L-Cysteine ⇌ Mercaptopyruvate + L-Glutamate in the vegetative cell cytoplasm. L-Cysteine:2-oxoglutarate aminotransferase (EC 2.6.1.1), encoded by alr4853.
- 2-Oxoglutarate + beta-Alanine ⇌ L-Glutamate + 3-Oxopropanoate in the vegetative cell cytoplasm. 3-Aminopropanoate:2-oxoglutarate aminotransferase (EC 2.6.1.19, 2.6.1.55), encoded by alr2398.
- L-Glutamate + L-Aspartate 4-semialdehyde ⇌ 2-Oxoglutarate + L-2,4-Diaminobutanoate in the vegetative cell cytoplasm. L-2,4-diaminobutyrate:2-oxoglutarate 4-aminotransferase (EC 2.6.1.76), encoded by all0396.
- 2-Oxoglutarate + L-Cysteine ⇌ Mercaptopyruvate + D-Glutamate in the vegetative cell cytoplasm. L-Cysteine:2-oxoglutarate aminotransferase (EC 2.6.1.1), encoded by alr4853.
- Sulfite + Mercaptopyruvate ⇌ Pyruvate + Thiosulfate in the vegetative cell cytoplasm. 3-Mercaptopyruvate:cyanide sulfurtransferase (EC 2.8.1.2), encoded by all0903 or all3918.
- H2O + L-Cystathionine ⇌ Pyruvate + NH3 + L-Homocysteine in the vegetative cell cytoplasm. Beta-cystathionase (EC 4.4.1.8), encoded by alr1600.
- Pyruvate + L-Aspartate 4-semialdehyde ⇌ H2O + (2S,4S)-4-Hydroxy-2,3,4,5-tetrahydrodipicolinate in the vegetative cell cytoplasm. L-aspartate-4-semialdehyde hydro-lyase [adding pyruvate and cyclizing; (2S,4S)-4-hydroxy-2,3,4,5-tetrahydrodipicolinate-forming] (EC 4.3.3.7), encoded by all3679.
- (2S,4S)-4-Hydroxy-2,3,4,5-tetrahydrodipicolinate + NADPH + H+ → 2,3,4,5-Tetrahydrodipicolinate + NADP+ + H2O in the vegetative cell cytoplasm. 2,3,4,5-Tetrahydrodipicolinate:NADP+ oxidoreductase (EC 1.17.1.8), encoded by alr2542.
- H2O + L-Glutamate + 2,3,4,5-Tetrahydrodipicolinate → 2-Oxoglutarate + LL-2,6-Diaminoheptanedioate in the vegetative cell cytoplasm. LL-2,6-diaminoheptanedioate:2-oxoglutarate aminotransferase (EC 2.6.1.83), encoded by all4327 or alr2765 or alr5103.
- 4-Methylthio-2-oxobutanoic acid + L-Glutamate ⇌ L-Methionine + 2-Oxoglutarate in the vegetative cell cytoplasm. 2-keto-4-methylthiobutyrate transamination (EC 2.6.1.57), no gene assigned.
- ATP + H2O + L-Methionine → Pi + PPi + S-Adenosyl-L-methionine in the vegetative cell cytoplasm. ATP:L-methione S-adenosyltransferase (EC 2.5.1.6), encoded by all3244 or alr4124.
- H+ + S-Adenosyl-L-methionine → CO2 + S-Adenosylmethioninamine in the vegetative cell cytoplasm. S-Adenosyl-L-methionine carboxy-lyase (EC 4.1.1.50), no gene assigned.
- S-Adenosyl-L-methionine → S-Adenosyl-L-homocysteine in the vegetative cell cytoplasm. S-Adenosyl-L-methionine:DNA (cytosine-5-)-methyltransferase (EC 2.1.1.37), encoded by all0934 or all7270 or all7369 or alr2276 or alr4173 or alr4815.
- H2O + S-Adenosyl-L-homocysteine → Adenosine + L-Homocysteine in the vegetative cell cytoplasm. S-Adenosyl-L-homocysteine hydrolase (EC 3.3.1.1), encoded by alr1414.
- L-Homocysteine + 5-Methyltetrahydrofolate → L-Methionine + Tetrahydrofolate in the vegetative cell cytoplasm. 5-Methyltetrahydrofolate:L-homocysteine S-methyltransferase (EC 2.1.1.13), encoded by alr0308.
- H2O + Glycine + 5,10-Methylenetetrahydrofolate ⇌ L-Serine + Tetrahydrofolate in the vegetative cell cytoplasm. 5,10-Methylenetetrahydrofolate:glycine hydroxymethyltransferase (EC 2.1.2.1), encoded by alr4806.
- L-Serine → Pyruvate + NH3 in the vegetative cell cytoplasm. L-serine ammonia-lyase (EC 4.3.1.17, 4.3.1.19), encoded by all0262 or alr4232.
- Acetyl-CoA + L-Serine → CoA + O-Acetyl-L-serine in the vegetative cell cytoplasm. serine O-acetyltransferase (EC 2.3.1.30), encoded by all4037 or alr1404.
- O-Acetyl-L-serine + Hydrogen sulfide → Acetate + L-Cysteine in the vegetative cell cytoplasm. O3-Acetyl-L-serine acetate-lyase (adding hydrogen sulfide) (EC 2.5.1.47, 2.5.1.49, 2.5.1.65, 4.2.1.22), encoded by all1169 or all2521 or alr4416 or alr4552 or alr7586.
- NAD+ + Glycine + Tetrahydrofolate → H+ + CO2 + NH3 + NADH + 5,10-Methylenetetrahydrofolate in the vegetative cell cytoplasm. glycine synthase, encoded by (all4607 and all4608 and alr4745) and all4609.
- LL-2,6-Diaminoheptanedioate ⇌ meso-2,6-Diaminoheptanedioate in the vegetative cell cytoplasm. LL-2,6-Diaminoheptanedioate 2-epimerase (EC 5.1.1.7), encoded by alr2048 or alr4841.
- meso-2,6-Diaminoheptanedioate → CO2 + L-Lysine in the vegetative cell cytoplasm. meso-2,6-Diaminoheptanedioate carboxy-lyase (EC 2.7.2.4, 4.1.1.20), encoded by all2997.
- L-Lysine → CO2 + Cadaverine in the vegetative cell cytoplasm. L-Lysine carboxy-lyase (EC 4.1.1.18), encoded by all4887.
- ATP + meso-2,6-Diaminoheptanedioate + UDP-N-acetylmuramoyl-L-alanyl-D-glutamate → ADP + Pi + UDP-N-acetylmuramoyl-L-alanyl-D-gamma-glutamyl-meso-2,6-diaminopimelate in the vegetative cell cytoplasm. UDP-N-acetylmuramoyl-L-alanyl-D-glutamate:meso-2,6- (EC 6.3.2.10, 6.3.2.13), encoded by all1663.
- L-2,4-Diaminobutanoate → 1,3-Diaminopropane + CO2 in the vegetative cell cytoplasm. L-2,4-diaminobutanoate carboxy-lyase (EC 4.1.1.86), encoded by all0395.
- H2O + 1,3-Diaminopropane + O2 → Hydrogen peroxide + NH3 + 3-Aminopropanal in the vegetative cell cytoplasm. 1,3-Diaminopropane:oxygen oxidoreductase (deaminating) (EC 1.4.3.21), encoded by alr3431.
- H2O + NAD+ + 3-Aminopropanal ⇌ H+ + NADH + beta-Alanine in the vegetative cell cytoplasm. beta-Aminopropion aldehyde:NAD+ oxidoreductase (EC 1.2.1.19, 1.2.1.3, 1.2.1.5), encoded by alr3672 or alr3771.
- L-Threonine ⇌ Acetaldehyde + Glycine in the vegetative cell cytoplasm. L-Threonine acetaldehyde-lyase (EC 4.1.2.5), encoded by alr3296.
- L-Allothreonine ⇌ Acetaldehyde + Glycine in the vegetative cell cytoplasm. L-Allothreonine acetaldehyde-lyase (EC 4.1.2.5), encoded by alr3296.
- H+ + Glyoxylate + NH3 + NADH → H2O + NAD+ + Glycine in the vegetative cell cytoplasm. glycine:NAD+ oxidoreductase (deaminating) (EC 1.4.1.1), encoded by alr2355.
- H2O + O2 + Glyoxylate → Hydrogen peroxide + Oxalate in the vegetative cell cytoplasm. Glyoxylate:oxygen oxidoreductase (EC 1.2.3.5), encoded by alr0058.
- Oxalate → CO2 + Formate in the vegetative cell cytoplasm. Oxalate carboxy-lyase (EC 4.1.1.2), no gene assigned.
- Formate + 2 Ferricytochrome b1 → CO2 + 2 Ferrocytochrome b1 + 2 H+ in the vegetative cell cytoplasm. Formate:ferricytochrome-b1 oxidoreductase (EC 1.2.2.1), no gene assigned.
- O2 + 1,2-Dihydroxy-5-(methylthio)pent-1-en-3-one ⇌ Formate + CO + 3-(Methylthio)propionic acid in the vegetative cell cytoplasm. 1,2-dihydroxy-5-(methylthio)pent-1-en-3-one:oxygen oxidoreductase (EC 1.13.11.53, 1.13.11.54), encoded by all2724.
- O2 + 1,2-Dihydroxy-5-(methylthio)pent-1-en-3-one ⇌ Formate + 4-Methylthio-2-oxobutanoic acid in the vegetative cell cytoplasm. 1,2-dihydroxy-5-(methylthio)pent-1-en-3-one:oxygen oxidoreductase (EC 1.13.11.53, 1.13.11.54), encoded by all2724.
- ATP + L-Aspartate → ADP + 4-Phospho-L-aspartate in the vegetative cell cytoplasm. ATP:L-aspartate 4-phosphotransferase (EC 1.1.1.3, 2.7.2.4), encoded by alr3644.
- H+ + NADPH + 4-Phospho-L-aspartate → Pi + NADP+ + L-Aspartate 4-semialdehyde in the vegetative cell cytoplasm. L-Aspartate-4-semialdehyde:NADP+ oxidoreductase (phosphorylating) (EC 1.2.1.11), encoded by all3680.
- H+ + NADPH + L-Aspartate 4-semialdehyde → NADP+ + L-Homoserine in the vegetative cell cytoplasm. L-Homoserine:NADP+ oxidoreductase (EC 1.1.1.3, 2.7.2.4), encoded by all4120.
- ATP + L-Homoserine → ADP + O-Phospho-L-homoserine in the vegetative cell cytoplasm. ATP:L-homoserine O-phosphotransferase (EC 2.7.1.39, 3.1.3.3), encoded by alr0346.
- H2O + O-Phospho-L-homoserine → Pi + L-Threonine in the vegetative cell cytoplasm. O-Phospho-L-homoserine phospho-lyase (adding water) (EC 4.2.3.1), encoded by all2072 or alr3293.
- Acetyl-CoA + L-Homoserine → CoA + O-Acetyl-L-homoserine in the vegetative cell cytoplasm. Acetyl-CoA:L-homoserine O-acetyltransferase (EC 2.3.1.31), encoded by all1161.
- Hydrogen sulfide + O-Acetyl-L-homoserine → L-Homocysteine + Acetate in the vegetative cell cytoplasm. O-Acetyl-L-homoserine acetate-lyase (adding methanethiol) (EC 2.5.1.49), no gene assigned.
- H2O + O-Phospho-L-serine → Pi + L-Serine in the vegetative cell cytoplasm. L-O-Phosphoserine phosphohydrolase (EC 2.7.1.39, 3.1.3.3), encoded by all1758.
- H2O + 10-Formyltetrahydrofolate → Formate + Tetrahydrofolate in the vegetative cell cytoplasm. 10-Formyltetrahydrofolate amidohydrolase (EC 3.5.1.10), encoded by alr1623.
- H2O + 2-Phosphoglycolate → Pi + Glycolate in the vegetative cell cytoplasm. 2-Phosphoglycolate phosphohydrolase (EC 3.1.3.18), encoded by all0135 or all2681 or alr4944.
- O2 + Glycolate → Hydrogen peroxide + Glyoxylate in the vegetative cell cytoplasm. (S)-2-Hydroxy-acid:oxygen 2-oxidoreductase (EC 1.1.3.15), encoded by all0170 or (all0623 and all0624 and alr5269).
- NAD+ + Glycolate → H+ + Glyoxylate + NADH in the vegetative cell cytoplasm. Glycolate:(acceptor) 2-oxidoreductase (EC 1.1.99.14), encoded by alr5269 and all4443.
- Pi + 5'-Methylthioadenosine → Adenine + S-Methyl-5-thio-D-ribose 1-phosphate in the vegetative cell cytoplasm. 5'-Methylthioadenosine:orthophosphate (EC 2.4.2.28), encoded by alr4054.
- S-Methyl-5-thio-D-ribose 1-phosphate ⇌ S-Methyl-5-thio-D-ribulose 1-phosphate in the vegetative cell cytoplasm. 5-Methylthio-5-deoxy-D-ribose-1-phosphate ketol-isomerase (EC 5.3.1.23), encoded by all3566.
- S-Methyl-5-thio-D-ribulose 1-phosphate → 2,3-Diketo-5-methylthiopentyl-1-phosphate + H2O in the vegetative cell cytoplasm. S-Methyl-5-thio-D-ribulose-1-phosphate hydro-lyase (EC 4.2.1.109), encoded by all1723.
- 2,3-Diketo-5-methylthiopentyl-1-phosphate + H2O → 1,2-Dihydroxy-5-(methylthio)pent-1-en-3-one + Pi in the vegetative cell cytoplasm. 5-(Methylthio)-2,3-dioxopentyl-phosphate phosphohydrolase (EC 3.1.3.77), no gene assigned.
- O2 + D-Ribulose 1,5-bisphosphate → 2-Phosphoglycolate + 3-Phospho-D-glycerate in the vegetative cell carboxysome. D-Ribulose 1,5-bisphosphate carboxy-lyase (dimerizing) (EC 4.1.1.39), encoded by alr1524 and alr1526.
- 2 Hydrogen peroxide → 2 H2O + O2 in the heterocyst cytoplasm. R00009 (EC 1.11.1.6), encoded by alr0998 or alr3090.
- 4-Hydroxy-2-oxoglutarate ⇌ Glyoxylate + Pyruvate in the heterocyst cytoplasm. R00470 (EC 4.1.3.16), encoded by all4771.
- Pyruvate + L-Serine ⇌ L-Alanine + Hydroxypyruvate in the heterocyst cytoplasm. R00585 (EC 2.6.1.44, 2.6.1.45, 2.6.1.51), encoded by alr1004.
- Glyoxylate + L-Serine ⇌ Glycine + Hydroxypyruvate in the heterocyst cytoplasm. R00588 (EC 2.6.1.44, 2.6.1.45, 2.6.1.51), encoded by alr1004.
- H2O + O2 + Glycine → Hydrogen peroxide + Glyoxylate + NH3 in the heterocyst cytoplasm. R00366 (EC 1.4.3.3), encoded by all3519 or all2776 or all1354.
- 2 Glyoxylate → CO2 + 2-Hydroxy-3-oxopropanoate in the heterocyst cytoplasm. R00013 (EC 4.1.1.47), encoded by all3555.
- H+ + NADPH + 2-Hydroxy-3-oxopropanoate → NADP+ + D-Glycerate in the heterocyst cytoplasm. R01747 (EC 1.1.1.60), encoded by alr3358.
- NADP+ + D-Glycerate ⇌ H+ + NADPH + Hydroxypyruvate in the heterocyst cytoplasm. R01392 (EC 1.1.1.81), encoded by alr1890 or all8087.
- ATP + D-Glycerate → ADP + 3-Phospho-D-glycerate in the heterocyst cytoplasm. R01514 (EC 2.7.1.31), encoded by alr2873.
- NAD+ + 3-Phospho-D-glycerate ⇌ H+ + NADH + 3-Phosphonooxypyruvate in the heterocyst cytoplasm. R01513 (EC 1.1.1.95), encoded by alr1890.
- 2-Oxoglutarate + O-Phospho-L-serine ⇌ L-Glutamate + 3-Phosphonooxypyruvate in the heterocyst cytoplasm. R04173 (EC 2.6.1.52), encoded by all1683.
- Glyoxylate + L-Glutamate → 2-Oxoglutarate + Glycine in the heterocyst cytoplasm. R00372 (EC 2.6.1.4, 2.6.1.44, 2.6.1.45, 2.6.1.51), encoded by alr1004 or alr2765.
- 2-Oxoglutarate + L-Cysteine ⇌ Mercaptopyruvate + L-Glutamate in the heterocyst cytoplasm. R00896a (EC 2.6.1.1), encoded by alr4853.
- 2-Oxoglutarate + beta-Alanine ⇌ L-Glutamate + 3-Oxopropanoate in the heterocyst cytoplasm. R00908 (EC 2.6.1.19, 2.6.1.55), encoded by alr2398.
- L-Glutamate + L-Aspartate 4-semialdehyde ⇌ 2-Oxoglutarate + L-2,4-Diaminobutanoate in the heterocyst cytoplasm. R06977 (EC 2.6.1.76), encoded by all0396.
- 2-Oxoglutarate + L-Cysteine ⇌ Mercaptopyruvate + D-Glutamate in the heterocyst cytoplasm. R00896b (EC 2.6.1.1), encoded by alr4853.
- Sulfite + Mercaptopyruvate ⇌ Pyruvate + Thiosulfate in the heterocyst cytoplasm. R03105 (EC 2.8.1.2), encoded by all0903 or all3918.
- H2O + L-Cystathionine ⇌ Pyruvate + NH3 + L-Homocysteine in the heterocyst cytoplasm. R01286 (EC 4.4.1.8), encoded by alr1600.
- Pyruvate + L-Aspartate 4-semialdehyde ⇌ H2O + (2S,4S)-4-Hydroxy-2,3,4,5-tetrahydrodipicolinate in the heterocyst cytoplasm. R10147 (EC 4.3.3.7), encoded by all3679.
- (2S,4S)-4-Hydroxy-2,3,4,5-tetrahydrodipicolinate + NADPH + H+ → 2,3,4,5-Tetrahydrodipicolinate + NADP+ + H2O in the heterocyst cytoplasm. R04199 (EC 1.17.1.8), encoded by alr2542.
- H2O + L-Glutamate + 2,3,4,5-Tetrahydrodipicolinate → 2-Oxoglutarate + LL-2,6-Diaminoheptanedioate in the heterocyst cytoplasm. R07613 (EC 2.6.1.83), encoded by all4327 or alr2765 or alr5103.
- 4-Methylthio-2-oxobutanoic acid + L-Glutamate ⇌ L-Methionine + 2-Oxoglutarate in the heterocyst cytoplasm. R07396 (EC 2.6.1.57), no gene assigned.
- ATP + H2O + L-Methionine → Pi + PPi + S-Adenosyl-L-methionine in the heterocyst cytoplasm. R00177 (EC 2.5.1.6), encoded by all3244 or alr4124.
- H+ + S-Adenosyl-L-methionine → CO2 + S-Adenosylmethioninamine in the heterocyst cytoplasm. R00178 (EC 4.1.1.50), no gene assigned.
- S-Adenosyl-L-methionine → S-Adenosyl-L-homocysteine in the heterocyst cytoplasm. R04858 (EC 2.1.1.37), encoded by all0934 or all7270 or all7369 or alr2276 or alr4173 or alr4815.
- H2O + S-Adenosyl-L-homocysteine → Adenosine + L-Homocysteine in the heterocyst cytoplasm. R00192 (EC 3.3.1.1), encoded by alr1414.
- L-Homocysteine + 5-Methyltetrahydrofolate → L-Methionine + Tetrahydrofolate in the heterocyst cytoplasm. R00946 (EC 2.1.1.13), encoded by alr0308.
- H2O + Glycine + 5,10-Methylenetetrahydrofolate ⇌ L-Serine + Tetrahydrofolate in the heterocyst cytoplasm. R00945 (EC 2.1.2.1), encoded by alr4806.
- L-Serine → Pyruvate + NH3 in the heterocyst cytoplasm. R00220 (EC 4.3.1.17, 4.3.1.19), encoded by all0262 or alr4232.
- Acetyl-CoA + L-Serine → CoA + O-Acetyl-L-serine in the heterocyst cytoplasm. R00586 (EC 2.3.1.30), encoded by all4037 or alr1404.
- O-Acetyl-L-serine + Hydrogen sulfide → Acetate + L-Cysteine in the heterocyst cytoplasm. R00897 (EC 2.5.1.47, 2.5.1.49, 2.5.1.65, 4.2.1.22), encoded by all1169 or all2521 or alr4416 or alr4552 or alr7586.
- NAD+ + Glycine + Tetrahydrofolate → H+ + CO2 + NH3 + NADH + 5,10-Methylenetetrahydrofolate in the heterocyst cytoplasm. R01221, encoded by (all4607 and all4608 and alr4745) and all4609.
- LL-2,6-Diaminoheptanedioate ⇌ meso-2,6-Diaminoheptanedioate in the heterocyst cytoplasm. R02735 (EC 5.1.1.7), encoded by alr2048 or alr4841.
- meso-2,6-Diaminoheptanedioate → CO2 + L-Lysine in the heterocyst cytoplasm. R00451 (EC 2.7.2.4, 4.1.1.20), encoded by all2997.
- L-Lysine → CO2 + Cadaverine in the heterocyst cytoplasm. R00462 (EC 4.1.1.18), encoded by all4887.
- ATP + meso-2,6-Diaminoheptanedioate + UDP-N-acetylmuramoyl-L-alanyl-D-glutamate → ADP + Pi + UDP-N-acetylmuramoyl-L-alanyl-D-gamma-glutamyl-meso-2,6-diaminopimelate in the heterocyst cytoplasm. R02788 (EC 6.3.2.10, 6.3.2.13), encoded by all1663.
- L-2,4-Diaminobutanoate → 1,3-Diaminopropane + CO2 in the heterocyst cytoplasm. R07650 (EC 4.1.1.86), encoded by all0395.
- H2O + 1,3-Diaminopropane + O2 → Hydrogen peroxide + NH3 + 3-Aminopropanal in the heterocyst cytoplasm. R03139 (EC 1.4.3.21), encoded by alr3431.
- H2O + NAD+ + 3-Aminopropanal ⇌ H+ + NADH + beta-Alanine in the heterocyst cytoplasm. R00904 (EC 1.2.1.19, 1.2.1.3, 1.2.1.5), encoded by alr3672 or alr3771.
- L-Threonine ⇌ Acetaldehyde + Glycine in the heterocyst cytoplasm. R00751 (EC 4.1.2.5), encoded by alr3296.
- L-Allothreonine ⇌ Acetaldehyde + Glycine in the heterocyst cytoplasm. R06171 (EC 4.1.2.5), encoded by alr3296.
- H+ + Glyoxylate + NH3 + NADH → H2O + NAD+ + Glycine in the heterocyst cytoplasm. R00365 (EC 1.4.1.1), encoded by alr2355.
- H2O + O2 + Glyoxylate → Hydrogen peroxide + Oxalate in the heterocyst cytoplasm. R00466 (EC 1.2.3.5), encoded by alr0058.
- Oxalate → CO2 + Formate in the heterocyst cytoplasm. R00522 (EC 4.1.1.2), no gene assigned.
- Formate + 2 Ferricytochrome b1 → CO2 + 2 Ferrocytochrome b1 + 2 H+ in the heterocyst cytoplasm. R03146 (EC 1.2.2.1), no gene assigned.
- O2 + 1,2-Dihydroxy-5-(methylthio)pent-1-en-3-one ⇌ Formate + CO + 3-(Methylthio)propionic acid in the heterocyst cytoplasm. R07363 (EC 1.13.11.53, 1.13.11.54), encoded by all2724.
- O2 + 1,2-Dihydroxy-5-(methylthio)pent-1-en-3-one ⇌ Formate + 4-Methylthio-2-oxobutanoic acid in the heterocyst cytoplasm. R07364 (EC 1.13.11.53, 1.13.11.54), encoded by all2724.
- ATP + L-Aspartate → ADP + 4-Phospho-L-aspartate in the heterocyst cytoplasm. R00480 (EC 1.1.1.3, 2.7.2.4), encoded by alr3644.
- H+ + NADPH + 4-Phospho-L-aspartate → Pi + NADP+ + L-Aspartate 4-semialdehyde in the heterocyst cytoplasm. R02291 (EC 1.2.1.11), encoded by all3680.
- H+ + NADPH + L-Aspartate 4-semialdehyde → NADP+ + L-Homoserine in the heterocyst cytoplasm. R01775 (EC 1.1.1.3, 2.7.2.4), encoded by all4120.
- ATP + L-Homoserine → ADP + O-Phospho-L-homoserine in the heterocyst cytoplasm. R01771 (EC 2.7.1.39, 3.1.3.3), encoded by alr0346.
- H2O + O-Phospho-L-homoserine → Pi + L-Threonine in the heterocyst cytoplasm. R01466 (EC 4.2.3.1), encoded by all2072 or alr3293.
- Acetyl-CoA + L-Homoserine → CoA + O-Acetyl-L-homoserine in the heterocyst cytoplasm. R01776 (EC 2.3.1.31), encoded by all1161.
- Hydrogen sulfide + O-Acetyl-L-homoserine → L-Homocysteine + Acetate in the heterocyst cytoplasm. R01287 (EC 2.5.1.49), no gene assigned.
- H2O + O-Phospho-L-serine → Pi + L-Serine in the heterocyst cytoplasm. R00582 (EC 2.7.1.39, 3.1.3.3), encoded by all1758.
- H2O + 10-Formyltetrahydrofolate → Formate + Tetrahydrofolate in the heterocyst cytoplasm. R00944 (EC 3.5.1.10), encoded by alr1623.
- H2O + 2-Phosphoglycolate → Pi + Glycolate in the heterocyst cytoplasm. R01334 (EC 3.1.3.18), encoded by all0135 or all2681 or alr4944.
- O2 + Glycolate → Hydrogen peroxide + Glyoxylate in the heterocyst cytoplasm. R00475 (EC 1.1.3.15), encoded by all0170 or (all0623 and all0624 and alr5269).
- NAD+ + Glycolate → H+ + Glyoxylate + NADH in the heterocyst cytoplasm. R00476m (EC 1.1.99.14), encoded by alr5269 and all4443.
- Pi + 5'-Methylthioadenosine → Adenine + S-Methyl-5-thio-D-ribose 1-phosphate in the heterocyst cytoplasm. R01402 (EC 2.4.2.28), encoded by alr4054.
- S-Methyl-5-thio-D-ribose 1-phosphate ⇌ S-Methyl-5-thio-D-ribulose 1-phosphate in the heterocyst cytoplasm. R04420 (EC 5.3.1.23), encoded by all3566.
- S-Methyl-5-thio-D-ribulose 1-phosphate → 2,3-Diketo-5-methylthiopentyl-1-phosphate + H2O in the heterocyst cytoplasm. R07392 (EC 4.2.1.109), encoded by all1723.
- 2,3-Diketo-5-methylthiopentyl-1-phosphate + H2O → 1,2-Dihydroxy-5-(methylthio)pent-1-en-3-one + Pi in the heterocyst cytoplasm. R07395 (EC 3.1.3.77), no gene assigned.